One subsystem of AGORA2 Helicobacter pylori GAM260ASi, a genome-scale metabolic model of Helicobacter pylori GAM260ASi, version 2.01: 6 reactions and 6 genes.
Reactions are grouped by the subsystem they have in other AGORA2 strains.

1. ATP synthase (four protons for one ATP), periplasmatic
   ADP [cytoplasm] + 4 H+ [periplasm] + phosphate [cytoplasm] → ATP [cytoplasm] + H2O [cytoplasm] + 3 H+ [cytoplasm]

2. cytochrome-c oxidase (2 protons), EC 1.9.3.1
   2 Ferrocytochrome C + 2 H+ + 0.5 O2 → 2 Ferricytochrome c + H2O  (cytoplasm)
   Genes: HMPREF1416_RS09545 or HMPREF1416_RS09540 or HMPREF1416_RS09535 or HMPREF1416_RS09530

3. Cytochrome oxidase, proton pump (Menaquinol), periplasmatic
   4 H+ [cytoplasm] + Menaquinol 8 [cytoplasm] + 0.5 O2 [cytoplasm] → H2O [cytoplasm] + 4 H+ [periplasm] + Menaquinone 8 [cytoplasm]

4. Fe2 NAD oxidoreductase
   2 Fe2+ + H+ + NAD+ ⇌ 2 Fe3+ + NADH  (cytoplasm)
   Genes: HMPREF1416_RS06400

5. flavin reductase (NAD), EC 1.5.1.36, 1.5.1.41
   H+ + NADH + Riboflavin → NAD+ + Reduced riboflavin  (cytoplasm)
   Genes: HMPREF1416_RS04660

6. NADH dehydrogenase (ubiquinone-8 & 3.5 protons), periplasmatic
   4.5 H+ [cytoplasm] + NADH [cytoplasm] + Ubiquinone-8 [cytoplasm] → 3.5 H+ [periplasm] + NAD+ [cytoplasm] + Ubiquinol-8 [cytoplasm]

Subsystem: Respiration